One subsystem of iJN678_Published (opencobra/cobratoolbox), a genome-scale metabolic model of Synechocystis sp. PCC 6803: 3 reactions and 5 genes.

1. acetolactate synthase, EC 2.2.1.6
   H+ + 2 Pyruvate → CO2 + (S)-2-Acetolactate  (cytosol)
   Genes: sll1981 and slr2088 and sll0065

2. Glutamate Decarboxylase, EC 4.1.1.15
   H+ + L-Glutamate → CO2 + 4-Aminobutanoate  (cytosol)
   Genes: sll1641

3. succinate-semialdehyde dehydrogenase (NADP) reversible, EC 1.2.1.16
   H2O + NADP+ + Succinic semialdehyde ⇌ 2 H+ + NADPH + Succinate  (cytosol)
   Genes: slr0370

Genes: sll1981, slr2088, sll0065, sll1641, slr0370

Subsystem: C5-Branched dibasic acid metabolism